Drug metabolism - cytochrome P450 in Ligilactobacillus salivarius cp400
Subsystem of Lactobacillus salivarius cp400 (Tjmoutinho/Lactobacillus), a genome-scale metabolic model of Ligilactobacillus salivarius cp400. It holds 3 reactions and 3 genes.
The model file names no subsystems; reactions are grouped by the subsystem or pathway that their identifiers have in BiGG, VMH, KEGG or MetaCyc, so a group may be only a fragment of its pathway.

1. 4-hydroxy-5-phenyltetrahydro-1,3-oxazin-2-one:NAD+ oxidoreductase, EC 1.1.1.1
   NAD + 4-Hydroxy-5-phenyltetrahydro-1,3-oxazin-2-one <-> NADH + H+ + 5-Phenyl-1,3-oxazinane-2,4-dione  (cytosol)
   Genes: 1273133_._3_._peg_._1213 or 1273133_._3_._peg_._1393 or 1273133_._3_._peg_._29

2. alcophosphamide:NAD+ oxidoreductase, EC 1.1.1.1
   NADH + H+ + Aldophosphamide <-> NAD + Alcophosphamide  (cytosol)
   Genes: 1273133_._3_._peg_._1213 or 1273133_._3_._peg_._1393 or 1273133_._3_._peg_._29

3. 2-phenyl-1,3-propanediol monocarbamate:NAD+ oxidoreductase, EC 1.1.1.1
   NAD + 2-Phenyl-1,3-propanediol monocarbamate <-> NADH + H+ + 3-Carbamoyl-2-phenylpropionaldehyde  (cytosol)
   Genes: 1273133_._3_._peg_._1213 or 1273133_._3_._peg_._1393 or 1273133_._3_._peg_._29

Genes: 1273133_._3_._peg_._1213, 1273133_._3_._peg_._1393, 1273133_._3_._peg_._29